AGORA2 Actinomyces johnsonii F0510: Terpenoid backbone biosynthesis
Organism: Actinomyces johnsonii F0510
15 reactions and 8 genes.

1. 1-deoxy-D-xylulose 5-phosphate synthase (DXPS), EC 4.1.3.37
   Glyceraldehyde 3-phosphate + H+ + Pyruvate -> CO2 + 1-deoxy-D-xylulose 5-phosphate  (cytosol)
   Genes: HMPREF1549_RS14200

2. 1-deoxy-D-xylulose reductoisomerase, reversible (DXPRIr), EC 1.1.1.267
   1-deoxy-D-xylulose 5-phosphate + H+ + NADPH <-> 2-C-methyl-D-erythritol 4-phosphate + NADP+  (cytosol)
   Genes: HMPREF1549_RS06915

3. 2-C-methyl-D-erythritol 4-phosphate cytidylyltransferase (MEPCT), EC 2.7.7.60
   2-C-methyl-D-erythritol 4-phosphate + CTP + H+ -> 4-(cytidine 5-diphospho)-2-C-methyl-D-erythritol + Diphosphate  (cytosol)
   Genes: HMPREF1549_RS10460

4. 4-(cytidine 5-diphospho)-2-C-methyl-D-erythritol kinase (CDPMEK), EC 2.7.1.148
   4-(cytidine 5-diphospho)-2-C-methyl-D-erythritol + ATP -> 2-phospho-4-(cytidine 5-diphospho)-2-C-methyl-D-erythritol + ADP + H+  (cytosol)
   Genes: HMPREF1549_RS10560

5. 2-C-methyl-D-erythritol 2,4-cyclodiphosphate synthase (MECDPS), EC 4.6.1.12
   2-phospho-4-(cytidine 5-diphospho)-2-C-methyl-D-erythritol -> 2-C-methyl-D-erythritol 2,4-cyclodiphosphate + CMP  (cytosol)
   Genes: HMPREF1549_RS04400

6. 2C-methyl-D-erythritol 2,4 cyclodiphosphate dehydratase (MECDPDH2), EC 1.17.7.1
   2-C-methyl-D-erythritol 2,4-cyclodiphosphate + NADH -> 1-hydroxy-2-methyl-2-(E)-butenyl 4-diphosphate + H2O + NAD+  (cytosol)
   Genes: HMPREF1549_RS06925

7. 1-hydroxy-2-methyl-2-(E)-butenyl 4-diphosphate reductase (dmpp) (DMPPS), EC 1.17.1.2
   1-hydroxy-2-methyl-2-(E)-butenyl 4-diphosphate + H+ + NADH -> Dimethylallyl diphosphate + H2O + NAD+  (cytosol)
   Genes: HMPREF1549_RS03205

8. 4-hydroxy-3-methylbut-2-enyl diphosphate reductase (NADP), reversible (DMPPS2r), EC 1.17.1.2
   1-hydroxy-2-methyl-2-(E)-butenyl 4-diphosphate + H+ + NADPH <-> Dimethylallyl diphosphate + H2O + NADP+  (cytosol)
   Genes: HMPREF1549_RS03205

9. 1-hydroxy-2-methyl-2-(E)-butenyl 4-diphosphate reductase (ipdp) (IPDPS), EC 1.17.1.2
   1-hydroxy-2-methyl-2-(E)-butenyl 4-diphosphate + H+ + NADH -> H2O + Isopentenyl diphosphate + NAD+  (cytosol)
   Genes: HMPREF1549_RS03205

10. geranylgeranyltranstransferase (GGTT), EC 2.5.1.81
   2-trans,6-trans,10-trans-geranylgeranyl diphosphate(3-) + Isopentenyl diphosphate -> all-trans-Pentaprenyl diphosphate + Diphosphate  (cytosol)
   Genes: HMPREF1549_RS06785

11. trans-pentaprenyltranstransferase (PPTT), EC 2.5.1.90
   Isopentenyl diphosphate + all-trans-Pentaprenyl diphosphate -> all-trans-Hexaprenyl diphosphate + Diphosphate  (cytosol)
   Genes: HMPREF1549_RS06785

12. trans-hexaprenyltranstransferase (HEXTT), EC 2.5.1.30
   all-trans-Hexaprenyl diphosphate + Isopentenyl diphosphate -> all-trans-Heptaprenyl diphosphate + Diphosphate  (cytosol)
   Genes: HMPREF1549_RS06785

13. all-trans-Heptaprenyltransferase (HETT), EC 2.5.1.90
   all-trans-Heptaprenyl diphosphate + Isopentenyl diphosphate -> all-trans-Octaprenyl diphosphate + Diphosphate  (cytosol)
   Genes: HMPREF1549_RS06785

14. All-trans-Octaprenyltransferase (OCTT)
   Isopentenyl diphosphate + all-trans-Octaprenyl diphosphate -> all-trans-Nonaprenyl diphosphate; solanesyl diphosphate + Diphosphate  (cytosol)
   Genes: HMPREF1549_RS06785

15. isopentenyl-diphosphateNAD(P)+ oxidoreductase (IPDPS2), EC 1.17.1.2
   1-hydroxy-2-methyl-2-(E)-butenyl 4-diphosphate + H+ + NADPH -> H2O + Isopentenyl diphosphate + NADP+  (cytosol)
   Genes: HMPREF1549_RS03205

Genes: HMPREF1549_RS10560, HMPREF1549_RS03205, HMPREF1549_RS06915, HMPREF1549_RS14200, HMPREF1549_RS06785, HMPREF1549_RS06925, HMPREF1549_RS04400, HMPREF1549_RS10460